ec042 (PaulineGHG/aucomana): pyruvate fermentation to hexanol (engineered)
Organism: an organism or community that the file does not name
6 reactions and 7 genes.

- 2 an oxidized ferredoxin [iron-sulfur] cluster + pyruvate + CoA <=> acetyl-CoA + CO2 + 2 a reduced ferredoxin [iron-sulfur] cluster + H+ in the cytosol. pyruvate oxidoreductase, encoded by EC042_1068.
- 2 acetyl-CoA <=> CoA + acetoacetyl-CoA in the cytosol. acetyl-CoA acetyltransferase, encoded by (EC042_2465) or (EC042_4223) or (EC042_2582) or (EC042_3042).
- (S)-3-hydroxybutanoyl-CoA + NAD+ <=> acetoacetyl-CoA + NADH + H+ in the cytosol. fatty acid oxidation complex alpha subunit [includes: enoyl-CoA hydratase; 3-hydroxyacyl-CoA dehydrogenase; 3-hydroxybutyryl-CoA epimerase], encoded by (EC042_2581) or (EC042_4224).
- butanoyl-CoA + acetyl-CoA <=> 3-oxohexanoyl-CoA + CoA in the cytosol. acetyl-CoA acetyltransferase, encoded by (EC042_2465) or (EC042_4223) or (EC042_2582) or (EC042_3042).
- (S)-3-hydroxyhexanoyl-CoA + NAD+ <=> 3-oxohexanoyl-CoA + NADH + H+ in the cytosol. fatty acid oxidation complex alpha subunit [includes: enoyl-CoA hydratase; 3-hydroxyacyl-CoA dehydrogenase; 3-hydroxybutyryl-CoA epimerase], encoded by (EC042_4224) or (EC042_2581).
- (S)-3-hydroxybutanoyl-CoA <=> H2O + crotonyl-CoA in the cytosol. (S)-3-hydroxybutanoyl-CoA dehydrogenase, encoded by EC042_2581.

Genes: EC042_2465, EC042_4223, EC042_2582, EC042_3042, EC042_1068, EC042_2581, EC042_4224